One subsystem of ecoli_k12_genome (kshitijtandon/fisabio-gapseq-workshop), a genome-scale metabolic model of an organism or community that the file does not name: 37 reactions and 11 genes.

reaction | equation | compartment | EC | gene rule | PMID
NAD+ phosphohydrolase | H2O + NAD → 2 H+ + AMP + Nicotinamide ribonucleotide | cytosol | 3.6.1.22 | NP_416754.1 or NP_417261.1 or NP_417714.1 or NP_418097.2 or YP_026280.1 | -
ATP:2'-deoxy-5-hydroxymethylcytidine-5'-diphosphate phosphotransferase | ATP + 2'-Deoxy-5-hydroxymethylcytidine-5'-diphosphate ⇌ ADP + 2'-Deoxy-5-hydroxymethylcytidine-5'-triphosphate | cytosol | 2.7.4.6 | NP_417013.1 | -
ATP:UDP phosphotransferase | ATP + UDP ⇌ ADP + UTP | cytosol | 2.7.4.6 | NP_417013.1 | -
Uridine triphosphate pyrophosphohydrolase | H2O + UTP → PPi + 2 H+ + UMP | cytosol | 3.6.1.9, 3.6.1.19 | NP_416754.1 or NP_417261.1 or NP_417714.1 or NP_418097.2 | -
Anaerobic Uridine desoxribonucleotide-triphosphate reductase | H+ + UTP + Formate → H2O + CO2 + dUTP | cytosol | 1.1.98.6 | NP_418659.1 | -
dUTP nucleotidohydrolase | H2O + dUTP → PPi + 2 H+ + dUMP | cytosol | 3.6.1.9, 3.6.1.19 | NP_416754.1 or NP_417261.1 or NP_417714.1 or NP_418097.2 | -
ATP:dUMP phosphotransferase | H+ + ATP + dUMP ⇌ ADP + dUDP | cytosol | 2.7.4.12, 2.7.4.13, 2.7.4.9 | NP_415616.1 | -
ATP:dUDP phosphotransferase | ATP + dUDP ⇌ ADP + dUTP | cytosol | 2.7.4.6 | NP_417013.1 | -
5,10-Methylenetetrahydrofolate:dUMP C-methyltransferase | 5-10-Methylenetetrahydrofolate + dUMP → Dihydrofolate + dTMP | cytosol | 2.1.1.45 | NP_417304.1 | -
ATP:dTMP phosphotransferase | H+ + ATP + dTMP ⇌ ADP + dTDP | cytosol | 2.7.4.13, 2.7.4.12 | NP_415616.1 or NP_418105.1 | -
ATP:dTDP phosphotransferase | ATP + dTDP ⇌ ADP + TTP | cytosol | 2.7.4.6 | NP_417013.1 | -
TMDSf | 5-10-Methylenetetrahydrofolate + dUMP + FMNH2 ⇌ H+ + FMN + Tetrahydrofolate + dTMP | cytosol | 2.1.1.45 | NP_417304.1 | -
FAD nucleotidohydrolase | H2O + FAD → 2 H+ + AMP + FMN | cytosol | 3.6.1.9, 3.6.1.19 | NP_416754.1 or NP_417261.1 or NP_417714.1 or NP_418097.2 | -
UDP-glucose glucophosphohydrolase | H2O + UDP-glucose → 2 H+ + UMP + Glucose-1-phosphate | cytosol | 3.6.1.9, 3.6.1.19 | NP_416754.1 or NP_417261.1 or NP_417714.1 or NP_418097.2 | -
ATP:GDP phosphotransferase | ATP + GDP ⇌ ADP + GTP | cytosol | 2.7.4.6 | NP_417013.1 | -
ATP:nucleoside-diphosphate phosphotransferase | ATP + NDP ⇌ ADP + NTP | cytosol | 2.7.4.6 | NP_417013.1 | -
GTP diphosphohydrolase (diphosphate-forming) | H2O + GTP → PPi + 2 H+ + GMP | cytosol | 3.6.1.9, 3.6.1.19 | NP_416754.1 or NP_417261.1 or NP_417714.1 or NP_418097.2 | -
3'-phosphoadenylyl-sulfate sulfohydrolase | H2O + 3-phosphoadenylylsulfate → 2 H+ + Adenosine 3-5-bisphosphate + Sulfate | cytosol | 3.6.1.9, 3.6.1.19 | NP_416754.1 or NP_417261.1 or NP_417714.1 or NP_418097.2 | -
ATP:CDP phosphotransferase | ATP + CDP ⇌ ADP + CTP | cytosol | 2.7.4.6 | NP_417013.1 | -
CTP aminohydrolase | H2O + H+ + CTP → NH3 + UTP | cytosol | 3.5.4.13 | NP_416569.1 | -
Anaerobic Cytosine desoxribonucleotide-triphosphate reductase | H+ + Formate + CTP → H2O + CO2 + dCTP | cytosol | 1.1.98.6 | NP_418659.1 | -
dCTP aminohydrolase | H2O + H+ + dCTP → NH3 + dUTP | cytosol | 3.5.4.13 | NP_416569.1 | -
ATP:dCDP phosphotransferase | ATP + dCDP ⇌ ADP + dCTP | cytosol | 2.7.4.6 | NP_417013.1 | -
ATP:IDP phosphotransferase | ATP + IDP ⇌ ADP + ITP | cytosol | 2.7.4.6 | NP_417013.1 | -
Inosine 5'-triphosphate pyrophosphohydrolase | H2O + ITP → PPi + 2 H+ + IMP | cytosol | 3.6.1.9, 3.6.1.19 | NP_416754.1 or NP_417261.1 or NP_417714.1 or NP_418097.2 | -
ATP:dADP phosphotransferase | ATP + dADP ⇌ ADP + dATP | cytosol | 2.7.4.6 | NP_417013.1 | -
ATP:dGDP phosphotransferase | ATP + dGDP ⇌ ADP + dGTP | cytosol | 2.7.4.6 | NP_417013.1 | -
2'-Deoxyguanosine 5'-triphosphate diphosphohydrolase | H2O + dGTP → PPi + 2 H+ + dGMP | cytosol | 3.6.1.9, 3.6.1.19 | NP_416754.1 or NP_417261.1 or NP_417714.1 or NP_418097.2 | -
XTP pyrophosphohydrolase | H2O + XTP → PPi + 2 H+ + XMP | cytosol | 3.6.1.9, 3.6.1.19 | NP_416754.1 or NP_417261.1 or NP_417714.1 or NP_418097.2 | -
Deamino-NAD+ nucleotidohydrolase | H2O + Deamido-NAD → 2 H+ + AMP + Nicotinate ribonucleotide | cytosol | 3.6.1.22 | NP_416754.1 or NP_417261.1 or NP_417714.1 or NP_418097.2 or YP_026280.1 | -
Dephospho-CoA nucleotidohydrolase | H2O + Dephospho-CoA → 2 H+ + AMP + Phosphopantetheine | cytosol | 3.6.1.9, 3.6.1.19 | NP_416754.1 or NP_417261.1 or NP_417714.1 or NP_418097.2 | -
ATP:dIDP phosphotransferase | ATP + dIDP ⇌ ADP + dITP | cytosol | 2.7.4.6 | NP_417013.1 | -
2'-Deoxyinosine-5'-triphosphate pyrophosphohydrolase | H2O + dITP → PPi + 2 H+ + dIMP | cytosol | 3.6.1.9, 3.6.1.19 | NP_416754.1 or NP_417261.1 or NP_417714.1 or NP_418097.2 | -
Dinucleotide nucleotidohydrolase | H2O + Dinucleotide → 2 Mononucleotide | cytosol | 3.6.1.9, 3.6.1.19 | NP_416754.1 or NP_417261.1 or NP_417714.1 or NP_418097.2 | -
inosine triphosphate pyrophosphatase | H2O + 6-Thioinosine-5'-triphosphate → PPi + H+ + 6-Thioinosine 5'-monophosphate | cytosol | 3.6.1.9, 3.6.1.19 | NP_416754.1 or NP_417261.1 or NP_417714.1 or NP_418097.2 | -
Anaerobic Adenosine desoxribonucleotide-triphosphate reductase | H+ + ATP + Formate → H2O + CO2 + dATP | cytosol | 1.1.98.6 | NP_418659.1 | -
Anaerobic Guanine desoxribonucleotide-triphosphate reductase | H+ + Formate + GTP → H2O + CO2 + dGTP | cytosol | 1.1.98.6 | NP_418659.1 | -

Subsystem: pyrimidine deoxyribonucleotides de novo biosynthesis II